# beta-Lactam resistance - Micavibrio aeruginosavorus EPB
KEGG pathway man01501
Organism: Micavibrio aeruginosavorus EPB (Prokaryotes > Bacteria > Bdellovibrionota > Micavibrio)
The steps and any description are KEGG's general ones. This genome's genes are matched to them by orthology.
Only part of this genome's gene assignments is listed here.
Class: Human Diseases > Drug resistance: antimicrobial

Interactions and regulation (reference wiring, genes placed by orthology)
* Key: -> activation, -| inhibition, => induced expression, =| repressed expression, --- binding, -+- dissociation, ..> indirect effect, -/- lost interaction, ... state change.
* A11S_37 [ompU]/A11S_38 [ompU] -> beta-Lactam antibiotics
* beta-Lactam antibiotics -| A11S_732 [mrcA]; A11S_1777 [mrdA]; A11S_1817 [ftsI]; the complex of A11S_1179 [acrB]/A11S_2128 [acrB] + A11S_1178 [acrA]/A11S_2129 [acrA] + A11S_1113 [tolC]/A11S_2127 [oprM]/A11S_399 [oprM]

Genes
* A11S_552: beta-N-acetylhexosaminidase [K01207; EC 3.2.1.52]
* A11S_1178: putative RND efflux membrane fusion protein [K03585]
* A11S_2129: RND efflux system, membrane fusion protein CmeA [K03585]
* A11S_1817: cell division protein FtsI (penicillin-binding protein 3) [K03587; EC 3.4.16.4]
* A11S_732: Multimodular transpeptidase-transglycosylase [K05366; EC 2.4.99.28, 3.4.16.4]
* A11S_1777: penicillin-binding protein 2 [K05515; EC 3.4.16.4]
* A11S_37: Porin 41 (Por41) precursor [K08720]
* A11S_38: Porin 41 (Por41) precursor [K08720]
* A11S_1113: Type I secretion outer membrane protein, TolC precursor [K12340]
* A11S_1179: RND multidrug efflux transporter, Acriflavin resistance protein [K18138]
* A11S_2128: RND efflux system, inner membrane transporter CmeB [K18138]
* A11S_2127: RND efflux system, outer membrane lipoprotein CmeC [K18139]
* A11S_399: RND efflux system, outer membrane lipoprotein CmeC [K18139]
